Organism: Rattus norvegicus
Category: Metabolic

Description
A triglyceride (TG, triacylglycerol, TAG, or triacylglyceride) is an ester derived from glycerol and three fatty acids. Triglycerides are the main constituents of body fat in humans and other animals, as well as vegetable fat. They are also present in the blood to enable the bidirectional transference of adipose fat and blood glucose from the liver, and are a major component of human skin oils (Wikipedia). De novo biosynthesis of triglycerides is also known as the phosphatidic acid pathway, and it is mainly associated with the liver and adipose tissue. All membrane-localized enzymes are coloured dark green in the image. First, dihydroxyacetone phosphate (or glycerone phosphate) from glycolysis is used by the cytosolic enzyme glycerol-3-phosphate dehydrogenase [NAD(+)] to synthesize sn-glycerol 3-phosphate. Second, the mitochondrial outer membrane enzyme glycerol-3-phosphate acyltransferase esterifies an acyl-group to the sn-1 position of sn-glycerol 3-phosphate to form 1-acyl-sn-glycerol 3-phosphate (lysophosphatidic acid or LPA). The next three steps are localized to the endoplasmic reticulum membrane. The enzyme 1-acyl-sn-glycerol-3-phosphate acyltransferase converts LPA into phosphatidic acid (1,2-diacyl-sn-glycerol 3-phosphate) by esterifying an acyl-group to the sn-2 position of the glycerol backbone. Next, magnesium-dependent phosphatidate phosphatase catalyzes the conversion of phosphatidic acid into diacylglycerol. Last, the enzyme diacylglycerol O-acyltransferase synthesizes triacylglycerol from diacylglycerol and a fatty acyl-CoA.

Proteins
Glycerol-3-phosphate dehydrogenase [NAD(+)] (Gpd1l, D3ZAP9); Glycerol-3-phosphate acyltransferase 2, mitochondrial (Gpat2, D3ZI76); 1-acylglycerol-3-phosphate O-acyltransferase 1; Lipin 2; Diacylglycerol O-acyltransferase 1 (Dgat1, Q9ERM3)

Metabolites
Coenzyme A; DG(18:2(9Z,12Z)/18:4(6Z,9Z,12Z,15Z)/0:0); Dihydroxyacetone phosphate; Docosahexaenoyl-CoA; Glycerol 3-phosphate; Hydrogen Ion; LPA(18:2(9Z,12Z)/0:0); Linoleoyl-CoA; NAD; NADH; PA(18:2(9Z,12Z)/18:4(6Z,9Z,12Z,15Z)); Phosphate; Stearidonoyl-CoA; TG(18:2(9Z,12Z)/18:4(6Z,9Z,12Z,15Z)/22:6(4Z,7Z,10Z,13Z,16Z,19Z)); Water

Reactions and transport
1. NADH + Dihydroxyacetone phosphate + Hydrogen Ion => NAD + Glycerol 3-phosphate; catalysed by Glycerol-3-phosphate dehydrogenase [NAD(+)], cytoplasmic (Gpd1l)
2. Linoleoyl-CoA + Glycerol 3-phosphate => Coenzyme A + LPA(18:2(9Z,12Z)/0:0); catalysed by Glycerol-3-phosphate acyltransferase 2, mitochondrial (Gpat2)
3. Transport: LPA(18:2(9Z,12Z)/0:0) [Mitochondrial Outer Membrane] => LPA(18:2(9Z,12Z)/0:0) [Endoplasmic Reticulum Membrane]
4. LPA(18:2(9Z,12Z)/0:0) + Stearidonoyl-CoA => Coenzyme A + PA(18:2(9Z,12Z)/18:4(6Z,9Z,12Z,15Z)); catalysed by 1-acylglycerol-3-phosphate O-acyltransferase 1
5. Water + PA(18:2(9Z,12Z)/18:4(6Z,9Z,12Z,15Z)) => DG(18:2(9Z,12Z)/18:4(6Z,9Z,12Z,15Z)/0:0) + Phosphate; catalysed by Lipin 2
6. DG(18:2(9Z,12Z)/18:4(6Z,9Z,12Z,15Z)/0:0) + Docosahexaenoyl-CoA => Coenzyme A + TG(18:2(9Z,12Z)/18:4(6Z,9Z,12Z,15Z)/22:6(4Z,7Z,10Z,13Z,16Z,19Z)); catalysed by Diacylglycerol O-acyltransferase (Dgat1)

Linked pathways
Glycolysis via Dihydroxyacetone phosphate

Pathway: De Novo Triacylglycerol Biosynthesis TG(18:2(9Z,12Z)/18:4(6Z,9Z,12Z,15Z)/22:6(4Z,7Z,10Z,13Z,16Z,19Z)) (SMP0090726, PW091746)